MetaCyc:adenosine nucleotides degradation I in an organism or community that the file does not name
Subsystem of Model Exported from COBRA Toolbox (emilpaulitz/PCM), a genome-scale metabolic model of an organism or community that the file does not name. It holds 5 reactions and 9 genes.

1. inosine 5'-monophosphate phosphohydrolase, EC 3.1.3.5, 3.1.3.99
   H2O, water + Inosine 5-Monophosphate -> Orthophosphate + Inosine  (chloroplast)
   Genes: lcl_NC_053045.1_prot_XP_003609880.1_6075
   Note: Evidence and GPR from Uniprot or BRENDA

2. inosine ribohydrolase, EC 3.2.2.1, 3.2.2.2
   H2O, water + Inosine -> D-Ribose + Hypoxanthine  (chloroplast)
   Genes: Potri.007G144600 or Potri.013G028500 or Potri.010G027000 or Potri.008G197400 or Potri.008G197500
   Note: Evidence and GPR from Uniprot or BRENDA

3. IMP:NAD+ oxidoreductase, EC 1.1.1.205
   H2O, water + NAD+ + H+, proton + Inosine 5-Monophosphate <-> NADH + Xanthosine 5'-phosphate  (chloroplast)
   Note: Evidence and GPR from Uniprot or BRENDA

4. xanthosine 5'-phosphate phosphohydrolase, EC 3.1.3.5
   H2O, water + Xanthosine 5'-phosphate -> Orthophosphate + 2 H+, proton + Xanthosine  (chloroplast)
   Genes: lcl_NC_053045.1_prot_XP_003609880.1_6075
   Note: Evidence and GPR from Uniprot or BRENDA

5. AMP aminohydrolase, EC 3.5.4.17, 3.5.4.6
   H2O, water + Adenosine 5-monophosphate + H+, proton -> Ammonia + Inosine 5-Monophosphate  (chloroplast)
   Genes: Potri.006G102000 or Potri.016G119300 or Potri.010G034800
   Note: Evidence and GPR from Uniprot or BRENDA